Fatty Acid Degradation in an organism or community that the file does not name
Subsystem of SRR9274807.asm1 (Gibbons-Lab/2021_microbiome_course_data), a genome-scale metabolic model of an organism or community that the file does not name. It holds 3 reactions and 7 genes.
The model file names no subsystems; reactions are grouped by the subsystem or pathway that their identifiers have in BiGG, VMH, KEGG or MetaCyc, so a group may be only a fragment of its pathway.

1. Fatty acid  CoA ligase  tetradecanoate (FACOAL140)
   ATP + CoA + Tetradecanoate (n-C14:0) -> AMP + Diphosphate + Tetradecanoyl-CoA (n-C14:0CoA)  (cytosol)
   Genes: k141_20_14 or k141_30_43 or k141_48_112 or k141_52_34 or k141_5_26

2. 3 hydroxyacyl CoA dehydratase  3 hydroxybutanoyl CoA (HBCE)
   (S)-3-Hydroxybutanoyl-CoA <-> (R)-3-Hydroxybutyryl-CoA  (cytosol)
   Genes: k141_13_72

3. R hydroxy acyl CoA thioesterase  C40 (HBRCH)
   (R)-3-Hydroxybutyryl-CoA + H2O -> (R)-3-Hydroxybutanoate + CoA + H+  (cytosol)
   Genes: k141_45_6